Path2Models BMID000000140812: Penicillin and cephalosporin biosynthesis
Organism: Tsukamurella paurometabola (strain ATCC 8368 / DSM 20162 / JCM 10117 / NBRC 16120 / NCTC 13040)
2 reactions and 3 genes.
The model assigns no subsystems; reactions are grouped by the KEGG pathway of their KEGG reaction, so a group may be only a fragment of its pathway. Arrows are two-way because the pipeline did not curate directions.

1. cephalosporin C:oxygen oxidoreductase (deaminating) (MNXR10221_i), EC 1.4.3.3
   NH4(+) + hydrogen peroxide + (7R)-7-(5-carboxy-5-oxopentanamido)cephalosporanate(2-) <=> cephalosporin C(1-) + H2O + dioxygen  (intracellular)
   Genes: Tpau_3499

2. Penicillin hydrolase (MNXR60099_i), EC 3.5.2.6
   H2O + penicillin <=> penicilloic acid  (intracellular)
   Genes: Tpau_0388 or Tpau_3972